AGORA2 Helicobacter pylori v225d: Drug metabolism
Organism: Helicobacter pylori v225d
4 reactions and 1 gene.
Reactions are grouped by the subsystem they have in other AGORA2 strains.

1. Chloramphenicol Microbiota nitroreduction
   Chloramphenicol + H+ + NADPH <-> H2O + NADP+ + Nitrosochloramphenicol  (cytoplasm)
   Genes: 637913.3.647.peg

2. Cytochrome Cbb3 oxidase (Ubiquinol), periplasmatic
   4 H+ [cytoplasm] + 0.5 O2 [cytoplasm] + Ubiquinol-8 [cytoplasm] -> H2O [cytoplasm] + 4 H+ [periplasm] + Ubiquinone-8 [cytoplasm]

3. Clonazepam Microbiota nitroreduction
   Clonazepam + 3 H+ + 3 NADPH <-> 7-Aminoclonazepam + 2 H2O + 3 NADP+  (cytoplasm)
   Genes: 637913.3.647.peg

4. Nitrazepam Microbiota nitroreduction
   3 H+ + 3 NADPH + Nitrazepam, Benzalin, Neozepam <-> 7-Amino Nitrozepam + 2 H2O + 3 NADP+  (cytoplasm)
   Genes: 637913.3.647.peg